Propanoate metabolism in Helicobacter pylori 83
Subsystem of 585538.3 (emmamglass/PATHGENN), a genome-scale metabolic model of Helicobacter pylori 83. It holds 6 reactions and 13 genes.
The model file names no subsystems; reactions are grouped by the subsystem or pathway that their identifiers have in BiGG, VMH, KEGG or MetaCyc, so a group may be only a fragment of its pathway.
Identifiers like hpj:jhp_1035 are KEGG genes, often of other species, which seem to stand in for this genome's matching genes.

- 2-Oxobutyrate + CoA + 2 Oxidizedferredoxin <=> CO2 + H+ + Propionyl-CoA + 2 Reducedferredoxin in the cytosol. 2-oxobutanoate:ferredoxin 2-oxidoreductase (CoA-propanoylating) (EC 1.2.7.1, 1.2.7.2), encoded by hpj:jhp_1035 or hpx:HMPREF0462_1124 or hpx:HMPREF0462_1123 or hpo:HMPREF4655_21298.
- Propionyl-CoA + Phosphate <=> Propionyl phosphate + CoA in the cytosol. PTAALT-RXN (EC 2.3.1.-, 2.3.1.222, 2.3.1.8), encoded by hpf:HPF30_0434 or heb:U063_0770 or hpz:HPKB_0872.
- ATP + Propionate <=> ADP + Propionyl phosphate in the cytosol. ATP:propanoate phosphotransferase (EC 2.7.2.1, 2.7.2.15), encoded by hpyo:HPOK113_0910 or hpyl:HPOK310_0856 or heo:C694_04640.
- CoA + Propionyladenylate <=> AMP + H+ + Propionyl-CoA in the cytosol. Propionyladenylate:Coa Propionyltransferase (EC 6.2.1.1, 6.2.1.17), encoded by hpx:HMPREF0462_0461 or lok:Loa_02491.
- cis-2-Methylaconitate + H2O <=> Methylisocitrate in the cytosol. 2-Methylisocitrate Dehydratase (EC 4.2.1.99), encoded by hpx:HMPREF0462_0628.
- Propionate + ATP => Propionyladenylate + PPi in the cytosol. ATP:propanoate adenyltransferase (EC 6.2.1.1, 6.2.1.17), encoded by hpx:HMPREF0462_0461 or lok:Loa_02491.

Genes: hpf:HPF30_0434, heb:U063_0770, hpz:HPKB_0872, hpj:jhp_1035, hpx:HMPREF0462_1124, hpx:HMPREF0462_1123, hpo:HMPREF4655_21298, hpx:HMPREF0462_0628, hpx:HMPREF0462_0461, lok:Loa_02491, hpyo:HPOK113_0910, hpyl:HPOK310_0856, heo:C694_04640